One subsystem of 44742.4 (emmamglass/ProbioticsAndWomensHealth), a genome-scale metabolic model of Desulfovibrio fairfieldensis: 6 reactions and 6 genes.
The model file names no subsystems; reactions are grouped by the subsystem or pathway that their identifiers have in BiGG, VMH, KEGG or MetaCyc, so a group may be only a fragment of its pathway.
Gene identifiers with a prefix, such as dfi:AXF13_07405, appear to be sequence matches in KEGG and can belong to other species.

1. 6-Carboxyhexanoyl-Coa:L-Alanine C-Carboxyhexanoyltransferase (Decarboxylating), EC 2.3.1.47
   Pimeloyl-CoA + L-Alanine + H+ <=> 8-Amino-7-oxononanoate + CoA + CO2  (cytosol)
   Genes: dfi:AXF13_07405 or dfi:AXF13_00220

2. 7,8-diaminonanoate transaminase, EC 2.6.1.62
   S-Adenosyl-L-methionine + 8-Amino-7-oxononanoate <=> 7-8-Diaminononanoate + S-Adenosyl-4-methylthio-2-oxobutanoate  (cytosol)
   Genes: dfi:AXF13_07230

3. 7,8-Diaminononanoate:carbon-dioxide cyclo-ligase, EC 6.3.3.3
   ATP + CO2 + 7-8-Diaminononanoate => Dethiobiotin + ADP + Phosphate + 3 H+  (cytosol)
   Genes: sgl:SG1466

4. Pimelyl-[Acyl-Carrier Protein] Methyl Ester Hydrolase, EC 3.1.1.85
   O-[S-(6-methoxycarbonylhexanoyl)pantetheine-4'-phosphoryl]-L-serine(1-) residue + H2O <=> 7-Hydroxy-7-oxoheptanoyl-[acyl-carrier protein] + Methanol  (cytosol)
   Genes: tkm:TK90_0156

5. Biotin:CoA ligase (AMP-forming), EC 6.2.1.11, 6.3.4.10, 6.3.4.11
   BIOT + ATP => Biotinyl-5-AMP + PPi  (cytosol)
   Genes: dfi:AXF13_06510

6. Biotinyl-5'-AMP:apo-[carboxylase] ligase (AMP-forming), EC 6.3.4.10, 6.3.4.11, 6.3.4.15
   Apo-[carboxylase] + Biotinyl-5-AMP <=> Holo-[carboxylase] + AMP + 2 H+  (cytosol)
   Genes: dfi:AXF13_06510

Subsystem: Biotin metabolism